AGORA2 Streptococcus agalactiae GB00115: Histidine metabolism
Organism: Streptococcus agalactiae GB00115
12 reactions and 4 genes.

1. ATP phosphoribosyltransferase, EC 2.4.2.17
   ATP + 5-Phospho-alpha-D-ribose 1-diphosphate => Diphosphate + 1-(5-Phosphoribosyl)-ATP  (cytosol)

2. phosphoribosyl-ATP pyrophosphatase, EC 3.6.1.31
   H2O + 1-(5-Phosphoribosyl)-ATP => H+ + Diphosphate + 1-(5-Phosphoribosyl)-AMP  (cytosol)

3. phosphoribosyl-AMP cyclohydrolase, EC 3.5.4.19
   H2O + 1-(5-Phosphoribosyl)-AMP => 1-(5-Phosphoribosyl)-5-[(5-phosphoribosylamino)methylideneamino]imidazole-4-carboxamide  (cytosol)

4. 1-(5-phosphoribosyl)-5-[(5-phosphoribosylamino)methylideneamino)imidazole-4-carboxamide isomerase, EC 5.3.1.16
   1-(5-Phosphoribosyl)-5-[(5-phosphoribosylamino)methylideneamino]imidazole-4-carboxamide <=> 5-[(5-phospho-1-deoxyribulos-1-ylamino)methylideneamino]-1-(5-phosphoribosyl)imidazole-4-carboxamide  (cytosol)

5. Imidazole-glycerol-3-phosphate synthase, EC 2.4.2.-
   L-glutamine + 5-[(5-phospho-1-deoxyribulos-1-ylamino)methylideneamino]-1-(5-phosphoribosyl)imidazole-4-carboxamide => 5-Amino-1-(5-Phospho-D-ribosyl)imidazole-4-carboxamide + D-erythro-1-(Imidazol-4-yl)glycerol 3-phosphate + L-glutamate + H+  (cytosol)

6. imidazoleglycerol-phosphate dehydratase, EC 4.2.1.19
   D-erythro-1-(Imidazol-4-yl)glycerol 3-phosphate => H2O + 3-(Imidazol-4-yl)-2-oxopropyl phosphate  (cytosol)

7. Histidinol-phosphate aminotransferase (EC 2.6.1.9)
   2-Oxoglutarate + L-Histidinol phosphate <=> L-glutamate + 3-(Imidazol-4-yl)-2-oxopropyl phosphate  (cytosol)

8. formimidoylglutamase, EC 3.5.3.8
   N-Formimidoyl-L-glutamate + H2O + H+ => Formamide + L-glutamate  (cytosol)
   Genes: SAG0312_RS119810

9. histidinol-phosphatase, EC 3.1.3.15
   H2O + L-Histidinol phosphate => L-Histidinol + phosphate  (cytosol)

10. histidinol dehydrogenase, EC 1.1.1.23
   H2O + L-Histidinol + 2 NAD+ => 3 H+ + L-histidine + 2 NADH  (cytosol)

11. Histidine Decarboxylase, EC 4.1.1.22, 4.1.1.28
   H+ + L-histidine => CO2 + Histamine  (cytosol)
   Genes: WP_000019275.1 or SAG0312_RS114490

12. N-Formyl-L-aspartate amidohydrolase
   H2O + N-Formyl-L-aspartate <=> L-aspartate + Formate  (cytosol)
   Genes: SAG0312_RS115200